# Sulfur relay system - Listeria ivanovii subsp. londoniensis WSLC 30151
KEGG pathway lio04122
Organism: Listeria ivanovii subsp. londoniensis WSLC 30151 (Prokaryotes > Bacteria > Bacilli > Listeria)
Genes are placed on KEGG's reference pathway by orthology. The organism may not use every step.
Class: Genetic Information Processing > Folding, sorting and degradation

Ubiquitin and ubiquitin-like proteins (Ubls) are signalling messengers that control many cellular functions, such as cell proliferation, apoptosis, and DNA repair. It is suggested that Ub-protein modification evolved from prokaryotic sulfurtransfer systems. Molybdenum cofactor (Moco) and thiamin are sulfur-containing cofactors whose biosynthesis includes a key sulfur transfer step that uses unique sulfur carrier proteins, MoaD and ThiS. Ubiquitin, MoaD, and ThiS are all structurally related proteins whose C-termini are activated through adenylation by homologous E1-like enzymes. s2T biosynthesis may share similar chemistry with Moco and thiamin synthesis. In Saccharomyces cerevisiae, Urm1 and Uba4 function as part of a ubl protein conjugation system, though they have sequence homology to bacterial sulfur-transfer enzymes and the ability to function in sulfur transfer.

[Interactions and regulation (reference wiring, genes placed by orthology)]
  Key: -> activation, -| inhibition, => induced expression, =| repressed expression, --- binding, -+- dissociation, ..> indirect effect, -/- lost interaction, ... state change.
  JL53_05970 [moaD] --- JL53_05990 [moeB]
  JL53_05970 [moaD] -> JL53_05965 [MOCS2B]
  JL53_08390 [iscS]/JL53_08810 [iscS]/JL53_11200 [iscS] -> JL53_05990 [moeB]
  JL53_08390 [iscS]/JL53_08810 [iscS]/JL53_11200 [iscS] -> JL53_08805 [thiI]

[Genes]
  JL53_08390: cysteine desulfurase [K04487; EC 2.8.1.7]
  JL53_08810: cysteine desulfurase [K04487; EC 2.8.1.7]
  JL53_11200: cysteine desulfurase [K04487; EC 2.8.1.7]
  JL53_08385: thiouridylase [K00566; EC 2.8.1.13]
  JL53_05965: molybdenum cofactor biosynthesis protein E [K03635; EC 2.8.1.12]
  JL53_05980: molybdenum cofactor biosynthesis protein MoeA [K03639; EC 4.1.99.22]
  JL53_05970: molybdenum cofactor biosynthesis protein D [K03636]
  JL53_05990: molybdopterin biosynthesis protein MoeB [K21029; EC 2.7.7.80]
  moaC (JL53_05975): molybdenum cofactor biosynthesis protein MoaC [K03637; EC 4.6.1.17]
  JL53_05985: molybdenum cofactor biosynthesis protein B [K03638; EC 2.7.7.75]
  JL53_08805: thiamine biosynthesis protein ThiI [K03151; EC 2.8.1.4]
